One subsystem of AGORA 1.03 Ochrobactrum intermedium LMG 3301, a genome-scale metabolic model of Ochrobactrum intermedium LMG 3301: 7 reactions and 12 genes.

- 2 H+ [extracellular space] + Menaquinol 8 [cytosol] + 2 Nitrite [extracellular space] → 2 H2O [extracellular space] + Menaquinone 8 [cytosol] + 2 Nitric oxide [extracellular space]. NO-forming nitrite reductase, copper containing (Menaquinol), encoded by 641118.3.peg.919.
- 2 Nitric oxide [extracellular space] + Ubiquinol-8 [cytosol] → H2O [extracellular space] + Nitrous oxide [extracellular space] + Ubiquinone-8 [cytosol]. Nitric oxide reductase (Menaquinol), encoded by 641118.3.peg.910 and 641118.3.peg.911 and 641118.3.peg.912 and 641118.3.peg.913.
- 2 H+ [extracellular space] + 2 Nitrite [extracellular space] + Ubiquinol-8 [cytosol] → 2 H2O [extracellular space] + 2 Nitric oxide [extracellular space] + Ubiquinone-8 [cytosol]. NO-forming nitrite reductase, copper containing (Ubiquinol), encoded by 641118.3.peg.919.
- 2 H+ [cytosol] + Nitrate [cytosol] + Ubiquinol-8 [cytosol] → H2O [cytosol] + 2 H+ [extracellular space] + Nitrite [cytosol] + Ubiquinone-8 [cytosol]. Nitrate reductase (Ubiquinol-8), encoded by 641118.3.peg.2735 and 641118.3.peg.2736 and 641118.3.peg.2737 and 641118.3.peg.2738 and 641118.3.peg.2739.
- H2O + Nitric oxide + Oxidized azurin ⇌ 2 H+ + Nitrite + Reduced azurin in the cytosol. Reduced azurin oxygen oxidoreductase, encoded by g.2725.peg.4230.
- 2 H+ [cytosol] + Menaquinol 8 [cytosol] + Nitrate [cytosol] → H2O [cytosol] + 2 H+ [extracellular space] + Menaquinone 8 [cytosol] + Nitrite [cytosol]. Nitrate reductase (Menaquinol-8), encoded by 641118.3.peg.2735 and 641118.3.peg.2736 and 641118.3.peg.2737 and 641118.3.peg.2738 and 641118.3.peg.2739.
- H2O + 2 H+ + (-)-Ureidoglycolate → CO2 + glyoxylate + 2 Ammonium in the cytosol. Ureidoglycolate hydrolase (EC 3.5.1.116, 3.5.3.19), encoded by g.2725.peg.4440.

Subsystem: Nitrogen metabolism